One subsystem of Path2Models BMID000000140890, a genome-scale metabolic model of Chlamydophila pneumoniae TW-183: 1 reaction and 4 genes.
The model assigns no subsystems; reactions are grouped by the KEGG pathway of their KEGG reaction, so a group may be only a fragment of its pathway. Arrows are two-way because the pipeline did not curate directions.

1. Acetyl-CoA:carbon-dioxide ligase (ADP-forming), EC 6.4.1.2
   H(+) + malonyl-CoA(5-) + ADP + phosphate <=> acetyl-CoA(4-) + ATP + bicarbonate  (intracellular)
   Genes: accD [CpB0059] or accC [CpB0185] or accB [CpB0186] or CPB_RS02110 [CpB0430]
   KEGG R00742

Genes: accD, accC, accB, CPB_RS02110

Subsystem: Tetracycline biosynthesis